Pathway: Protein export - Rhodopseudomonas palustris CGA009
KEGG pathway rpa03060
Organism: Rhodopseudomonas palustris CGA009 (Prokaryotes > Bacteria > Alphaproteobacteria > Rhodopseudomonas)
The steps and any description are KEGG's general ones. This genome's genes are matched to them by orthology.
Class: Genetic Information Processing > Folding, sorting and degradation

The protein export is the active transport of proteins from the cytoplasm to the exterior of the cell, or to the periplasmic compartment in Gram-negative bacteria. The sec dependent pathway is the general protein export system that transports newly synthesized proteins into or across the cell membrane. The translocation channel is formed from a conserved trimeric membrane protein complex, called the Sec61/SecY complex. The twin-arginine translocation (Tat) pathway is another protein transport system that transports folded proteins in bacteria, archaea, and chloroplasts. Many Tat systems comprise three functionally different membrane proteins, TatA, TatB, and TatC, but TatA and TatE seem to have overlapping functions, with TatA having by far the more important role.

Genes
* secY (TX73_016705): preprotein translocase subunit SecY [K03076]
* secE (TX73_016930): preprotein translocase subunit SecE [K03073]
* secG (TX73_014965): preprotein translocase subunit SecG [K03075]
* secD (TX73_014660): protein translocase subunit SecD [K03072]
* secF (TX73_014655): protein translocase subunit SecF [K03074]
* yajC (TX73_014665): preprotein translocase subunit YajC [K03210]
* yidC (TX73_003270): membrane protein insertase YidC [K03217]
* secA (TX73_002645): preprotein translocase subunit SecA [K03070; EC 7.4.2.8]
* secB (TX73_001570): protein-export chaperone SecB [K03071]
* ffh (TX73_001270): signal recognition particle protein [K03106; EC 3.6.5.4]
* ffs (TX73_003180): signal recognition particle sRNA small type [K01983]
* ftsY (TX73_001085): signal recognition particle-docking protein FtsY [K03110]
* TX73_014755: twin-arginine translocase TatA/TatE family subunit [K03116]
* tatB (TX73_014750): Sec-independent protein translocase protein TatB [K03117]
* tatC (TX73_014745): twin-arginine translocase subunit TatC [K03118]
* lepB (TX73_004250): signal peptidase I [K03100; EC 3.4.21.89]
* lepB (TX73_013970): signal peptidase I [K03100; EC 3.4.21.89]
* lspA (TX73_022685): signal peptidase II [K03101; EC 3.4.23.36]
